# Metabolic pathways - Burkholderia sp. YI23 (part 4 of 10)
KEGG pathway byi01100
Organism: Burkholderia sp. YI23 (Prokaryotes > Bacteria > Betaproteobacteria > Burkholderia)
Derived from the reference map by orthology, which does not show that the pathway is active here.

UDP-Glc biosynthesis, Glc => UDP-Glc (module M00549, complete in this genome):
3. D-Glucose 1-phosphate <=> UDP-glucose. UTP + D-Glucose 1-phosphate <=> Diphosphate + UDP-glucose (R00289, EC 2.7.7.9). Catalysed by UTP--glucose-1-phosphate uridylyltransferase: BYI23_A018140.

Glycine cleavage system (module M00621, complete in this genome):
1. Glycine + Lipoylprotein <=> [Protein]-S8-aminomethyldihydrolipoyllysine + CO2 (R03425, EC 1.4.4.2). Catalysed by glycine cleavage system P protein (glycine dehydrogenase): BYI23_A026260.
2. [Protein]-S8-aminomethyldihydrolipoyllysine + Tetrahydrofolate <=> Dihydrolipoylprotein + 5,10-Methylenetetrahydrofolate + Ammonia (R04125, EC 2.1.2.10). Catalysed by glycine cleavage system T protein (aminomethyltransferase): BYI23_A026280.
3. Dihydrolipoylprotein <=> Lipoylprotein. Dihydrolipoylprotein + NAD+ <=> Lipoylprotein + NADH + H+ (R03815, EC 1.8.1.4). Catalysed by dihydrolipoyl dehydrogenase: BYI23_A009060, BYI23_A016170, BYI23_B007170, BYI23_B014740, BYI23_D010890.
4. From the substrate of step 2: Glycine + Tetrahydrofolate <=> Ammonia + 5,10-Methylenetetrahydrofolate. Glycine + Tetrahydrofolate + NAD+ <=> 5,10-Methylenetetrahydrofolate + Ammonia + CO2 + NADH + H+ (R01221, EC 1.4.1.27). Catalysed by glycine cleavage system P protein (glycine dehydrogenase): BYI23_A026260; dihydrolipoyl dehydrogenase: BYI23_A009060, BYI23_A016170, BYI23_B007170, BYI23_B014740, BYI23_D010890; glycine cleavage system T protein (aminomethyltransferase): BYI23_A026280; glycine cleavage system H protein: BYI23_A026270.

Dissimilatory nitrate reduction, nitrate => ammonia (module M00530, complete in this genome):
1. Nitrate <=> Nitrite. Nitrite + Acceptor + H2O <=> Nitrate + Reduced acceptor (R00798, EC 1.7.99.-). Catalysed by nitrate reductase / nitrite oxidoreductase, alpha subunit: BYI23_D010380; nitrate reductase / nitrite oxidoreductase, beta subunit: narH (BYI23_D010370); assimilatory nitrate reductase catalytic subunit: BYI23_B007910; nitrate reductase gamma subunit: BYI23_D010350; nitrate reductase (cytochrome): BYI23_D010210; nitrate reductase (cytochrome), electron transfer subunit: napB (BYI23_D010220). Alternatively: Nitrate + Hydroquinone <=> Nitrite + Quinone + H2O (R09497, EC 1.7.5.1). Catalysed by nitrate reductase / nitrite oxidoreductase, alpha subunit: BYI23_D010380; nitrate reductase / nitrite oxidoreductase, beta subunit: narH; nitrate reductase gamma subunit: BYI23_D010350. Alternatively: 2 Ferrocytochrome + Nitrate <=> 2 Ferricytochrome + Nitrite + H2O (R03071, EC 1.9.6.1). Catalysed by nitrate reductase (cytochrome): BYI23_D010210.
2. Nitrite <=> Ammonia. Ammonia + 3 NAD+ + 2 H2O <=> Nitrite + 3 NADH + 3 H+ (R00787, EC 1.7.1.15, 1.7.1.4). Catalysed by nitrite reductase (NADH) large subunit: BYI23_B007940; nitrite reductase (NADH) small subunit: BYI23_B007930; nitrite reductase [NAD(P)H] large subunit: BYI23_B007920.

Catechol ortho-cleavage, catechol => 3-oxoadipate (module M00568, complete in this genome):
1. Catechol <=> cis,cis-Muconate. Catechol + Oxygen <=> cis,cis-Muconate (R00817, EC 1.13.11.1). Catalysed by catechol 1,2-dioxygenase: BYI23_A013710, BYI23_C000510, BYI23_D002140.
2. cis,cis-Muconate <=> (S)-5-Oxo-2,5-dihydrofuran-2-acetate (R06989, EC 5.5.1.1). Catalysed by muconate cycloisomerase: BYI23_A013730, BYI23_D002120.
3. (S)-5-Oxo-2,5-dihydrofuran-2-acetate <=> 2-Oxo-2,3-dihydrofuran-5-acetate (R06990, EC 5.3.3.4). Catalysed by muconolactone D-isomerase: BYI23_A013720, BYI23_D002110.
4. 2-Oxo-2,3-dihydrofuran-5-acetate <=> 3-Oxoadipate. 2-Oxo-2,3-dihydrofuran-5-acetate + H2O <=> 3-Oxoadipate (R02991, EC 3.1.1.24). Catalysed by 3-oxoadipate enol-lactonase: BYI23_A001380, BYI23_A010170, BYI23_C003190.

Leucine biosynthesis, 2-oxoisovalerate => 2-oxoisocaproate (module M00432, complete in this genome):
1. 3-Methyl-2-oxobutanoic acid + Acetyl-CoA <=> alpha-Isopropylmalate. alpha-Isopropylmalate + CoA <=> Acetyl-CoA + 3-Methyl-2-oxobutanoic acid + H2O (R01213, EC 2.3.3.13). Catalysed by 2-isopropylmalate synthase: BYI23_A002360, BYI23_A012810, BYI23_A017100.
2. alpha-Isopropylmalate => (2R,3S)-3-Isopropylmalate. alpha-Isopropylmalate <=> 2-Isopropylmaleate + H2O (R03968, EC 4.2.1.33). Catalysed by 3-isopropylmalate/(R)-2-methylmalate dehydratase large subunit: BYI23_B011790, BYI23_C000910, BYI23_C007250, BYI23_C012330, BYI23_D003970, BYI23_D004350, BYI23_D016140; 3-isopropylmalate/(R)-2-methylmalate dehydratase small subunit: BYI23_B011780, BYI23_C000920, BYI23_C007260, BYI23_C012340, BYI23_D004360. Then: (2R,3S)-3-Isopropylmalate <=> 2-Isopropylmaleate + H2O (R04001, EC 4.2.1.33). Catalysed by 3-isopropylmalate/(R)-2-methylmalate dehydratase large subunit: BYI23_B011790, BYI23_C000910, BYI23_C007250, BYI23_C012330, BYI23_D003970, BYI23_D004350, BYI23_D016140; 3-isopropylmalate/(R)-2-methylmalate dehydratase small subunit: BYI23_B011780, BYI23_C000920, BYI23_C007260, BYI23_C012340, BYI23_D004360.
3. (2R,3S)-3-Isopropylmalate <=> 4-Methyl-2-oxopentanoate. (2R,3S)-3-Isopropylmalate + NAD+ <=> (2S)-2-Isopropyl-3-oxosuccinate + NADH + H+ (R04426, EC 1.1.1.85). Catalysed by 3-isopropylmalate dehydrogenase: BYI23_B011770, BYI23_C000930, BYI23_C012350. Then: 4-Methyl-2-oxopentanoate + CO2 <=> (2S)-2-Isopropyl-3-oxosuccinate (R01652). Non-enzymatic.

Fatty acid biosynthesis, initiation (module M00082, complete in this genome):
1. Acetyl-CoA <=> Malonyl-CoA. ATP + Acetyl-CoA + HCO3- <=> ADP + Orthophosphate + Malonyl-CoA (R00742, EC 6.4.1.2). Catalysed by acetyl-CoA carboxylase, biotin carboxylase subunit: BYI23_A022410; acetyl-CoA carboxylase carboxyl transferase subunit alpha: BYI23_A017320; acetyl-CoA carboxylase carboxyl transferase subunit beta: BYI23_B011690; acetyl-CoA carboxylase biotin carboxyl carrier protein: BYI23_A022400.
2. Malonyl-CoA <=> Malonyl-[acyl-carrier protein]. Malonyl-CoA + Acyl-carrier protein <=> CoA + Malonyl-[acyl-carrier protein] (R01626, EC 2.3.1.39). Catalysed by [acyl-carrier-protein] S-malonyltransferase: BYI23_A019060.
3. From the substrate of step 1: Acetyl-CoA <=> Acetyl-[acyl-carrier protein]. Reaction R01624. No gene is listed for this step.
4. Acetyl-[acyl-carrier protein] + Malonyl-[acyl-carrier protein] <=> Acetoacetyl-[acp]. Reaction R04355 (BYI23_D001680, BYI23_D004450, BYI23_A019030), as in step 1 of module M00083.
Alternative to steps 3-4: Acetyl-CoA + Malonyl-[acyl-carrier protein] <=> Acetoacetyl-[acp]. Acetyl-CoA + Malonyl-[acyl-carrier protein] <=> Acetoacetyl-[acp] + CoA + CO2 (R10707, EC 2.3.1.180). Catalysed by 3-oxoacyl-[acyl-carrier-protein] synthase III: BYI23_A019070.

dTDP-L-Rha biosynthesis, Glc-1P => dTDP-L-Rha (module M00793, complete in this genome):
1. D-Glucose 1-phosphate <=> dTDP-glucose. dTTP + D-Glucose 1-phosphate <=> Diphosphate + dTDP-glucose (R02328, EC 2.7.7.24). Catalysed by glucose-1-phosphate thymidylyltransferase: BYI23_A020870.
2. dTDP-glucose <=> dTDP-4-oxo-6-deoxy-D-glucose. dTDP-glucose <=> dTDP-4-oxo-6-deoxy-D-glucose + H2O (R06513, EC 4.2.1.46). Catalysed by dTDP-glucose 4,6-dehydratase: BYI23_A020880.
3. dTDP-4-oxo-6-deoxy-D-glucose <=> dTDP-4-dehydro-beta-L-rhamnose (R06514, EC 5.1.3.13). Catalysed by dTDP-4-dehydrorhamnose 3,5-epimerase: BYI23_A020860.
4. dTDP-4-dehydro-beta-L-rhamnose <=> dTDP-L-rhamnose. dTDP-L-rhamnose + NADP+ <=> dTDP-4-dehydro-beta-L-rhamnose + NADPH + H+ (R02777, EC 1.1.1.133). Catalysed by dTDP-4-dehydrorhamnose reductase: BYI23_A016670, BYI23_A020850.

Lipoic acid biosynthesis, plants and bacteria, octanoyl-ACP => dihydrolipoyl-E2/H (module M00881, complete in this genome):
1. Octanoyl-[acp] <=> [Lipoyl-carrier protein E2]-N6-octanoyl-L-lysine. Octanoyl-[acp] + Lipoyl-carrier protein E2 <=> [Lipoyl-carrier protein E2]-N6-octanoyl-L-lysine + Acyl-carrier protein (R12427, EC 2.3.1.181). Catalysed by lipoyl(octanoyl) transferase: BYI23_A001650.
2. [Lipoyl-carrier protein E2]-N6-octanoyl-L-lysine <=> Enzyme N6-(dihydrolipoyl)lysine. [Lipoyl-carrier protein E2]-N6-octanoyl-L-lysine + [Fe-S] cluster scaffold protein carrying a [4Fe-4S]2+ cluster + 2 S-Adenosyl-L-methionine + 2 Reduced [2Fe-2S] ferredoxin + 8 H+ <=> Enzyme N6-(dihydrolipoyl)lysine + [Fe-S] cluster scaffold protein + 2 Hydrogen sulfide + 4 Fe2+ + 2 L-Methionine + 2 5'-Deoxyadenosine + 2 Oxidized [2Fe-2S] ferredoxin (R12423, EC 2.8.1.8). Catalysed by lipoyl synthase: BYI23_A001660.
3. From the substrate of step 1: Octanoyl-[acp] <=> [Glycine cleavage system H]-N6-octanoyl-L-lysine. Octanoyl-[acp] + Glycine cleavage system H <=> [Glycine cleavage system H]-N6-octanoyl-L-lysine + Acyl-carrier protein (R12428, EC 2.3.1.181). Catalysed by lipoyl(octanoyl) transferase: BYI23_A001650.
4. [Glycine cleavage system H]-N6-octanoyl-L-lysine <=> Dihydrolipoylprotein. [Glycine cleavage system H]-N6-octanoyl-L-lysine + [Fe-S] cluster scaffold protein carrying a [4Fe-4S]2+ cluster + 2 S-Adenosyl-L-methionine + 2 Reduced [2Fe-2S] ferredoxin + 8 H+ <=> Dihydrolipoylprotein + [Fe-S] cluster scaffold protein + 2 Hydrogen sulfide + 4 Fe2+ + 2 L-Methionine + 2 5'-Deoxyadenosine + 2 Oxidized [2Fe-2S] ferredoxin (R12424, EC 2.8.1.8). Catalysed by lipoyl synthase: BYI23_A001660.

Hydroxyproline degradation, trans-4-hydroxy-L-proline => 2-oxoglutarate (module M00948, complete in this genome):
1. Hydroxyproline <=> cis-4-Hydroxy-D-proline (R03296, EC 5.1.1.8). Catalysed by 4-hydroxyproline epimerase: BYI23_B007710, BYI23_C005580, BYI23_D012930.
2. cis-4-Hydroxy-D-proline <=> 1-Pyrroline-4-hydroxy-2-carboxylate. cis-4-Hydroxy-D-proline + Acceptor <=> 1-Pyrroline-4-hydroxy-2-carboxylate + Reduced acceptor (R11428, EC 1.5.99.-). Catalysed by D-hydroxyproline dehydrogenase subunit beta: BYI23_B007700; D-hydroxyproline dehydrogenase subunit alpha: BYI23_B007680; D-hydroxyproline dehydrogenase subunit gamma: BYI23_B007690, BYI23_C009190.
3. 1-Pyrroline-4-hydroxy-2-carboxylate <=> 2,5-Dioxopentanoate. 1-Pyrroline-4-hydroxy-2-carboxylate + H2O <=> 2,5-Dioxopentanoate + Ammonia (R02280, EC 3.5.4.22). Catalysed by 1-pyrroline-4-hydroxy-2-carboxylate deaminase: BYI23_B007720.
4. 2,5-Dioxopentanoate <=> 2-Oxoglutarate. 2,5-Dioxopentanoate + NADP+ + H2O <=> 2-Oxoglutarate + NADPH + H+ (R00264, EC 1.2.1.26, 1.2.1.3). Catalysed by aldehyde dehydrogenase (NAD+): BYI23_A020160, badh (BYI23_B006120), BYI23_B010500, BYI23_C009260, BYI23_C009740, BYI23_C010710, BYI23_C012180, BYI23_C012780, BYI23_D005810, BYI23_E003810; 2,5-dioxopentanoate dehydrogenase: BYI23_B002610, BYI23_B003150.

Guanine ribonucleotide degradation, GMP => Urate (module M00959, complete in this genome):
1. GMP <=> Guanosine. GMP + H2O <=> Guanosine + Orthophosphate (R01227, EC 3.1.3.5). Catalysed by 5'-nucleotidase: BYI23_A002910; 5'/3'-nucleotidase: surE.
2. Guanosine <=> Guanine. Guanosine + Orthophosphate <=> Guanine + alpha-D-Ribose 1-phosphate (R02147, EC 2.4.2.1). Catalysed by purine-nucleoside/S-methyl-5'-thioadenosine phosphorylase / adenosine deaminase: BYI23_A015260; purine/pyrimidine-nucleoside phosphorylase: BYI23_C011150.
3. Guanine <=> Xanthine. Guanine + H2O <=> Xanthine + Ammonia (R01676, EC 3.5.4.3). Catalysed by guanine deaminase: BYI23_A006850.
4. Xanthine <=> Urate. Reaction R02103 (BYI23_B009870, BYI23_D009200, BYI23_B009860, BYI23_D009190, BYI23_A006900, BYI23_A021150, BYI23_A006890, BYI23_A021140, BYI23_B009850, BYI23_D009180), as in step 7 of module M00958.

Ectoine degradation, ectoine => aspartate (module M00919, complete in this genome):
1. Ectoine <=> N(alpha)-Acetyl-L-2,4-diaminobutyrate. Ectoine + H2O <=> N(alpha)-Acetyl-L-2,4-diaminobutyrate (R09800, EC 3.5.4.44). Catalysed by ectoine hydrolase: BYI23_B003710.
2. N(alpha)-Acetyl-L-2,4-diaminobutyrate <=> L-2,4-Diaminobutanoate. N(alpha)-Acetyl-L-2,4-diaminobutyrate + H2O <=> L-2,4-Diaminobutanoate + Acetate (R09801, EC 3.5.1.125). Catalysed by N2-acetyl-L-2,4-diaminobutanoate deacetylase: eute (BYI23_B003720).
3. L-2,4-Diaminobutanoate <=> L-Aspartate 4-semialdehyde. L-Glutamate + L-Aspartate 4-semialdehyde <=> 2-Oxoglutarate + L-2,4-Diaminobutanoate (R06977, EC 2.6.1.76). Catalysed by L-2,4-diaminobutyrate transaminase: BYI23_B003750.
4. L-Aspartate 4-semialdehyde <=> L-Aspartate. L-Aspartate 4-semialdehyde + NAD+ + H2O <=> L-Aspartate + NADH + H+ (R09805, EC 1.2.1.-). Catalysed by aspartate-semialdehyde dehydrogenase: BYI23_B003740.

Thiamine salvage pathway, HMP/HET => TMP (module M00899, complete in this genome):
1. 5-(2-Hydroxyethyl)-4-methylthiazole <=> 4-Methyl-5-(2-phosphooxyethyl)thiazole. ATP + 5-(2-Hydroxyethyl)-4-methylthiazole <=> ADP + 4-Methyl-5-(2-phosphooxyethyl)thiazole (R04448, EC 2.7.1.50). Catalysed by hydroxyethylthiazole kinase: BYI23_A010370.
2. New starting compound: 4-Amino-5-hydroxymethyl-2-methylpyrimidine <=> 4-Amino-2-methyl-5-(phosphooxymethyl)pyrimidine. ATP + 4-Amino-5-hydroxymethyl-2-methylpyrimidine <=> ADP + 4-Amino-2-methyl-5-(phosphooxymethyl)pyrimidine (R03471, EC 2.7.1.49). Catalysed by hydroxymethylpyrimidine/phosphomethylpyrimidine kinase: BYI23_A010350, BYI23_A020990.
3. 4-Amino-2-methyl-5-(phosphooxymethyl)pyrimidine <=> 4-Amino-5-hydroxymethyl-2-methylpyrimidine diphosphate. ATP + 4-Amino-2-methyl-5-(phosphooxymethyl)pyrimidine <=> ADP + 4-Amino-5-hydroxymethyl-2-methylpyrimidine diphosphate (R04509, EC 2.7.4.7). Catalysed by hydroxymethylpyrimidine/phosphomethylpyrimidine kinase: BYI23_A010350, BYI23_A020990.
4. 4-Amino-5-hydroxymethyl-2-methylpyrimidine diphosphate + 4-Methyl-5-(2-phosphooxyethyl)thiazole <=> Thiamin monophosphate. 4-Amino-5-hydroxymethyl-2-methylpyrimidine diphosphate + 4-Methyl-5-(2-phosphooxyethyl)thiazole <=> Diphosphate + Thiamin monophosphate (R03223, EC 2.5.1.3). Catalysed by thiamine-phosphate pyrophosphorylase: thiE (BYI23_A010360), thiE (BYI23_A023840).

UDP-GalNAcA biosynthesis, UDP-GlcNAc => UDP-GalNAcA (module M01036, complete in this genome):
1. UDP-N-acetyl-alpha-D-glucosamine <=> UDP-N-acetyl-2-amino-2-deoxy-D-glucuronate. UDP-N-acetyl-alpha-D-glucosamine + 2 NAD+ + H2O <=> UDP-N-acetyl-2-amino-2-deoxy-D-glucuronate + 2 NADH + 2 H+ (R00421, EC 1.1.1.136). Catalysed by UDP-N-acetyl-D-glucosamine/UDP-N-acetyl-D-galactosamine dehydrogenase: BYI23_C010990.
2. UDP-N-acetyl-2-amino-2-deoxy-D-glucuronate <=> UDP-N-acetyl-D-galactosaminuronic acid (R08706, EC 5.1.3.45). Catalysed by UDP-N-acetylglucosamine/UDP-N-acetyl-alpha-D-glucosaminouronate 4-epimerase: BYI23_C011010.
3. From the substrate of step 1: UDP-N-acetyl-alpha-D-glucosamine <=> UDP-N-acetyl-D-galactosamine (R00418, EC 5.1.3.7). Catalysed by UDP-N-acetylglucosamine/UDP-N-acetyl-alpha-D-glucosaminouronate 4-epimerase: BYI23_C011010.
4. UDP-N-acetyl-D-galactosamine <=> UDP-N-acetyl-D-galactosaminuronic acid. UDP-N-acetyl-D-galactosamine + 2 NAD+ + H2O <=> UDP-N-acetyl-D-galactosaminuronic acid + 2 NADH + 2 H+ (R06894, EC 1.1.1.-). Catalysed by UDP-N-acetyl-D-glucosamine/UDP-N-acetyl-D-galactosamine dehydrogenase: BYI23_C010990.

UDP-MurNAc biosynthesis, anhMurNAc => UDP-MurNAc (module M00996, complete in this genome):
1. 1,6-Anhydro-N-acetyl-beta-muramate <=> N-Acetylmuramic acid 6-phosphate. ATP + 1,6-Anhydro-N-acetyl-beta-muramate + H2O <=> ADP + N-Acetylmuramic acid 6-phosphate (R12755, EC 2.7.1.170). Catalysed by anhydro-N-acetylmuramic acid kinase: BYI23_A003300.
2. N-Acetylmuramic acid 6-phosphate <=> N-Acetylmuramate. N-Acetylmuramic acid 6-phosphate + H2O <=> N-Acetylmuramate + Orthophosphate (R11785, EC 3.1.3.105). Catalysed by N-acetyl-D-muramate 6-phosphate phosphatase: BYI23_A019960.
3. N-Acetylmuramate <=> N-Acetylmuramic acid alpha-1-phosphate. N-Acetylmuramate + ATP <=> N-Acetylmuramic acid alpha-1-phosphate + ADP (R11024, EC 2.7.1.221). Catalysed by N-acetylmuramate 1-kinase: BYI23_A021880.
4. N-Acetylmuramic acid alpha-1-phosphate <=> UDP-N-acetylmuramate. N-Acetylmuramic acid alpha-1-phosphate + UTP <=> UDP-N-acetylmuramate + Diphosphate (R11025, EC 2.7.7.99). Catalysed by N-acetyl-alpha-D-muramate 1-phosphate uridylyltransferase: BYI23_A021890.

Serine biosynthesis, glycerate-3P => serine (module M00020, complete in this genome):
1. 3-Phospho-D-glycerate <=> 3-Phosphonooxypyruvate. 3-Phospho-D-glycerate + NAD+ <=> 3-Phosphonooxypyruvate + NADH + H+ (R01513, EC 1.1.1.95). Catalysed by D-3-phosphoglycerate dehydrogenase / 2-oxoglutarate reductase: BYI23_A000140, BYI23_C002270, BYI23_D000950, BYI23_D003040.
2. 3-Phosphonooxypyruvate <=> O-Phospho-L-serine. O-Phospho-L-serine + 2-Oxoglutarate <=> 3-Phosphonooxypyruvate + L-Glutamate (R04173, EC 2.6.1.52). Catalysed by phosphoserine aminotransferase: BYI23_A019910.
3. O-Phospho-L-serine <=> L-Serine. O-Phospho-L-serine + H2O <=> L-Serine + Orthophosphate (R00582, EC 3.1.3.3). Catalysed by phosphoserine phosphatase: serB (BYI23_A015130).

Phenylalanine biosynthesis, chorismate => phenylpyruvate => phenylalanine (module M00024, complete in this genome):
1. Chorismate <=> Prephenate (R01715, EC 5.4.99.5). Catalysed by chorismate mutase: BYI23_A006720; chorismate mutase / prephenate dehydratase: BYI23_A019900.
2. Prephenate <=> Phenylpyruvate. Prephenate <=> Phenylpyruvate + H2O + CO2 (R01373, EC 4.2.1.51, 4.2.1.91). Catalysed by cyclohexadienyl dehydratase: BYI23_A026460; chorismate mutase / prephenate dehydratase: BYI23_A019900.
3. Phenylpyruvate <=> L-Phenylalanine. L-Phenylalanine + 2-Oxoglutarate <=> Phenylpyruvate + L-Glutamate (R00694, EC 2.6.1.57, 2.6.1.9). Catalysed by histidinol-phosphate aminotransferase: BYI23_A002450, BYI23_A023710, BYI23_D004760; aromatic-amino-acid transaminase: BYI23_A009130, BYI23_D002020, BYI23_D013220.

Proline biosynthesis, glutamate => proline (module M00015, complete in this genome):
1. L-Glutamate <=> L-Glutamyl 5-phosphate. ATP + L-Glutamate <=> ADP + L-Glutamyl 5-phosphate (R00239, EC 2.7.2.11). Catalysed by glutamate 5-kinase: BYI23_A022620.
2. L-Glutamyl 5-phosphate <=> L-Glutamate 5-semialdehyde. L-Glutamate 5-semialdehyde + Orthophosphate + NADP+ <=> L-Glutamyl 5-phosphate + NADPH + H+ (R03313, EC 1.2.1.41). Catalysed by glutamate-5-semialdehyde dehydrogenase: BYI23_A021980.
3. L-Glutamate 5-semialdehyde <=> (S)-1-Pyrroline-5-carboxylate. L-Glutamate 5-semialdehyde <=> (S)-1-Pyrroline-5-carboxylate + H2O (R03314). Non-enzymatic.
4. (S)-1-Pyrroline-5-carboxylate <=> L-Proline. L-Proline + NADP+ <=> (S)-1-Pyrroline-5-carboxylate + NADPH + H+ (R01251, EC 1.5.1.2). Catalysed by pyrroline-5-carboxylate reductase: BYI23_A003680, BYI23_D006600.

Acylglycerol degradation (module M00098, complete in this genome):
1. Triacylglycerol <=> 1,2-Diacyl-sn-glycerol. Triacylglycerol + H2O <=> 1,2-Diacyl-sn-glycerol + Fatty acid (R02250, EC 3.1.1.3). Catalysed by triacylglycerol lipase: BYI23_D015640.
2. 1,2-Diacyl-sn-glycerol <=> 1-Acylglycerol. 1,2-Diacyl-sn-glycerol + H2O <=> 1-Acylglycerol + Fatty acid (R02687, EC 3.1.1.3). Catalysed by triacylglycerol lipase: BYI23_D015640.
3. 1-Acylglycerol <=> Glycerol. 1-Acylglycerol + H2O <=> Glycerol + Fatty acid (R01351, EC 3.1.1.23). Catalysed by acylglycerol lipase: BYI23_A019740.

Betaine biosynthesis, choline => betaine (module M00555, complete in this genome):
1. Choline <=> Betaine aldehyde. Choline + Acceptor <=> Betaine aldehyde + Reduced acceptor (R01025, EC 1.1.99.1). Catalysed by choline dehydrogenase: BYI23_B012650, BYI23_D001370.
2. Betaine aldehyde <=> Betaine. Betaine aldehyde + NAD+ + H2O <=> Betaine + NADH + 2 H+ (R02565, EC 1.2.1.8). Catalysed by betaine-aldehyde dehydrogenase: BYI23_B001500, BYI23_B012640, BYI23_C005510, BYI23_C006870. Alternatively: Betaine aldehyde + NADP+ + H2O <=> Betaine + NADPH + 2 H+ (R02566, EC 1.2.1.8). Catalysed by betaine-aldehyde dehydrogenase: BYI23_B001500, BYI23_B012640, BYI23_C005510, BYI23_C006870.

Phthalate degradation, phthalate => protocatechuate (module M00623, complete in this genome):
1. Phthalate <=> cis-4,5-Dihydroxycyclohexa-1(6),2-diene-1,2-dicarboxylate. Phthalate + Oxygen + NADH + H+ <=> cis-4,5-Dihydroxycyclohexa-1(6),2-diene-1,2-dicarboxylate + NAD+ (R03630, EC 1.14.12.7). Catalysed by phthalate 4,5-dioxygenase: BYI23_B001650, BYI23_C002440, BYI23_D003170, BYI23_D008300; phthalate 4,5-dioxygenase reductase component: BYI23_B001640, BYI23_D008180.
2. cis-4,5-Dihydroxycyclohexa-1(6),2-diene-1,2-dicarboxylate <=> 4,5-Dihydroxyphthalate. cis-4,5-Dihydroxycyclohexa-1(6),2-diene-1,2-dicarboxylate + NAD+ <=> 4,5-Dihydroxyphthalate + NADH + H+ (R05275, EC 1.3.1.64). Catalysed by phthalate 4,5-cis-dihydrodiol dehydrogenase: BYI23_B001660, BYI23_D008170.
3. 4,5-Dihydroxyphthalate <=> 3,4-Dihydroxybenzoate. 4,5-Dihydroxyphthalate <=> 3,4-Dihydroxybenzoate + CO2 (R01635, EC 4.1.1.55). Catalysed by 4,5-dihydroxyphthalate decarboxylase: BYI23_B001670, BYI23_D008110, BYI23_D008200.

Phosphatidylethanolamine (PE) biosynthesis, PA => PS => PE (module M00093, complete in this genome):
1. Phosphatidate <=> CDP-diacylglycerol. CTP + Phosphatidate <=> Diphosphate + CDP-diacylglycerol (R01799, EC 2.7.7.41). Catalysed by phosphatidate cytidylyltransferase: BYI23_A010640.
2. CDP-diacylglycerol <=> Phosphatidylserine. CDP-diacylglycerol + L-Serine <=> CMP + Phosphatidylserine (R01800, EC 2.7.8.8). Catalysed by CDP-diacylglycerol---serine O-phosphatidyltransferase: BYI23_A017760, BYI23_D013110.
3. Phosphatidylserine <=> Phosphatidylethanolamine. Phosphatidylserine <=> Phosphatidylethanolamine + CO2 (R02055, EC 4.1.1.65). Catalysed by phosphatidylserine decarboxylase: BYI23_A017770.

Arginine biosynthesis, ornithine => arginine (module M00844, complete in this genome):
1. Carbamoyl phosphate + L-Ornithine <=> L-Citrulline. Carbamoyl phosphate + L-Ornithine <=> Orthophosphate + L-Citrulline (R01398, EC 2.1.3.3). Catalysed by ornithine carbamoyltransferase: BYI23_A021360.
2. L-Citrulline + L-Aspartate <=> N-(L-Arginino)succinate. ATP + L-Citrulline + L-Aspartate <=> AMP + Diphosphate + N-(L-Arginino)succinate (R01954, EC 6.3.4.5). Catalysed by argininosuccinate synthase: BYI23_A021370.
3. N-(L-Arginino)succinate <=> L-Arginine + Fumarate. N-(L-Arginino)succinate <=> Fumarate + L-Arginine (R01086, EC 4.3.2.1). Catalysed by argininosuccinate lyase: BYI23_A006250.

GDP-Man biosynthesis, Fru-6P => GDP-Man (module M01000, complete in this genome):
1. D-Fructose 6-phosphate <=> D-Mannose 6-phosphate. D-Mannose 6-phosphate <=> D-Fructose 6-phosphate (R00772, EC 5.3.1.8). Catalysed by mannose-1-phosphate guanylyltransferase / mannose-6-phosphate isomerase: BYI23_A020490.
2. D-Mannose 6-phosphate <=> D-Mannose 1-phosphate (R01818, EC 5.4.2.8). Catalysed by phosphomannomutase / phosphoglucomutase: BYI23_A020350.
3. D-Mannose 1-phosphate <=> GDP-mannose. GTP + D-Mannose 1-phosphate <=> Diphosphate + GDP-mannose (R00885, EC 2.7.7.13). Catalysed by mannose-1-phosphate guanylyltransferase / mannose-6-phosphate isomerase: BYI23_A020490.

Glutathione biosynthesis, glutamate => glutathione (module M00118, complete in this genome):
1. L-Glutamate <=> gamma-L-Glutamyl-L-cysteine. ATP + L-Glutamate + L-Cysteine <=> ADP + Orthophosphate + gamma-L-Glutamyl-L-cysteine (R00894, EC 6.3.2.2). Catalysed by glutamate---cysteine ligase: BYI23_A001970, BYI23_A027080; glutamate---cysteine ligase / carboxylate-amine ligase: BYI23_A026840.
2. gamma-L-Glutamyl-L-cysteine <=> Glutathione. ATP + gamma-L-Glutamyl-L-cysteine + Glycine <=> ADP + Orthophosphate + Glutathione (R00497, EC 6.3.2.3). Catalysed by glutathione synthase: BYI23_A001980.

Benzene degradation, benzene => catechol (module M00548, complete in this genome):
1. Benzene <=> Phenol. Benzene + Oxygen + NADH + H+ <=> Phenol + NAD+ + H2O (R10042, EC 1.14.13.244). Catalysed by phenol/toluene 2-monooxygenase (NADH) P3/A3: BYI23_C000540; phenol/toluene 2-monooxygenase (NADH) P1/A1: BYI23_C000560; phenol/toluene 2-monooxygenase (NADH) P2/A2: mmoB_dmpM (BYI23_C000550); phenol/toluene 2-monooxygenase (NADH) P4/A4: BYI23_C000530; phenol/toluene 2-monooxygenase (NADH) P5/A5: BYI23_C000520; phenol/toluene 2-monooxygenase (NADH) P0/A0: BYI23_C000570.
2. Phenol <=> Catechol. Phenol + Oxygen + NADH + H+ <=> Catechol + NAD+ + H2O (R10043, EC 1.14.13.244). Catalysed by phenol/toluene 2-monooxygenase (NADH) P3/A3: BYI23_C000540; phenol/toluene 2-monooxygenase (NADH) P1/A1: BYI23_C000560; phenol/toluene 2-monooxygenase (NADH) P2/A2: mmoB_dmpM; phenol/toluene 2-monooxygenase (NADH) P4/A4: BYI23_C000530; phenol/toluene 2-monooxygenase (NADH) P5/A5: BYI23_C000520; phenol/toluene 2-monooxygenase (NADH) P0/A0: BYI23_C000570.

Phosphate acetyltransferase-acetate kinase pathway, acetyl-CoA => acetate (module M00579, complete in this genome):
1. Acetyl-CoA <=> Acetyl phosphate. Acetyl-CoA + Orthophosphate <=> CoA + Acetyl phosphate (R00230, EC 2.3.1.8). Catalysed by phosphate acetyltransferase: BYI23_C010430, BYI23_D002720.
2. Acetyl phosphate <=> Acetate. ATP + Acetate <=> ADP + Acetyl phosphate (R00315, EC 2.7.2.1). Catalysed by acetate kinase: BYI23_D002730.

Proline degradation, proline => glutamate (module M00970, complete in this genome):
1. L-Proline <=> (S)-1-Pyrroline-5-carboxylate. L-Proline + Quinone <=> (S)-1-Pyrroline-5-carboxylate + Hydroquinone (R01253, EC 1.5.5.2). Catalysed by RHH-type transcriptional regulator, proline utilization regulon repressor / proline dehydrogenase / delta 1-pyrroline-5-carboxylate dehydrogenase: BYI23_A026430, putA (BYI23_C008440).
2. (S)-1-Pyrroline-5-carboxylate <=> L-Glutamate 5-semialdehyde. L-Glutamate 5-semialdehyde <=> (S)-1-Pyrroline-5-carboxylate + H2O (R03314). Non-enzymatic.
3. L-Glutamate 5-semialdehyde <=> L-Glutamate. L-Glutamate 5-semialdehyde + NADP+ + H2O <=> L-Glutamate + NADPH + H+ (R13148, EC 1.2.1.88). Catalysed by 1-pyrroline-5-carboxylate dehydrogenase: BYI23_C008480, BYI23_C011230; RHH-type transcriptional regulator, proline utilization regulon repressor / proline dehydrogenase / delta 1-pyrroline-5-carboxylate dehydrogenase: BYI23_A026430, putA.

Cobalamin biosynthesis, anaerobic, uroporphyrinogen III => sirohydrochlorin => cobyrinate a,c-diamide (module M00924, partly present):
1. Uroporphyrinogen III <=> Precorrin 2. 2 S-Adenosyl-L-methionine + Uroporphyrinogen III <=> 2 S-Adenosyl-L-homocysteine + Precorrin 2 (R03194, EC 2.1.1.107). Catalysed by uroporphyrin-III C-methyltransferase: BYI23_A005780, BYI23_B007960; uroporphyrinogen III methyltransferase / synthase: BYI23_A006300.
2. Precorrin 2 <=> Sirohydrochlorin. Reaction R03947. No gene is listed for this step.
3. Sirohydrochlorin <=> Cobalt-sirohydrochlorin. Sirohydrochlorin + Cobalt ion <=> Cobalt-sirohydrochlorin + 2 H+ (R05807, EC 4.99.1.3). Catalysed by sirohydrochlorin cobaltochelatase: cbiX (BYI23_A005810).
4. Cobalt-sirohydrochlorin <=> Cobalt-factor III. Cobalt-sirohydrochlorin + S-Adenosyl-L-methionine <=> Cobalt-factor III + S-Adenosyl-L-homocysteine (R05808, EC 2.1.1.151). Catalysed by precorrin-2/cobalt-factor-2 C20-methyltransferase: BYI23_B004110.
5. Cobalt-factor III <=> Cobalt-precorrin 4. S-Adenosyl-L-methionine + Cobalt-factor III + Reduced acceptor <=> S-Adenosyl-L-homocysteine + Cobalt-precorrin 4 + Acceptor (R11580, EC 2.1.1.272). Catalysed by cobalt-precorrin 5A hydrolase / cobalt-factor III methyltransferase / precorrin-3B C17-methyltransferase: BYI23_B004100.
6. Cobalt-precorrin 4 <=> Cobalt-precorrin 5A. Cobalt-precorrin 4 + S-Adenosyl-L-methionine <=> Cobalt-precorrin 5A + S-Adenosyl-L-homocysteine (R05810, EC 2.1.1.271). Catalysed by precorrin-4/cobalt-precorrin-4 C11-methyltransferase: BYI23_B004170.
7. Cobalt-precorrin 5A <=> Cobalt-precorrin 5B. Cobalt-precorrin 5A + H2O <=> Cobalt-precorrin 5B + Acetaldehyde (R07772, EC 3.7.1.12). Catalysed by cobalt-precorrin 5A hydrolase: cbiG (BYI23_B004050); cobalt-precorrin 5A hydrolase / cobalt-factor III methyltransferase / precorrin-3B C17-methyltransferase: BYI23_B004100.
8. Cobalt-precorrin 5B <=> Cobalt-precorrin 6. Cobalt-precorrin 5B + S-Adenosyl-L-methionine <=> Cobalt-precorrin 6 + S-Adenosyl-L-homocysteine (R07773, EC 2.1.1.195). Catalysed by cobalt-precorrin-5B (C1)-methyltransferase: cbiD (BYI23_B004150).
9. Cobalt-precorrin 6 <=> Cobalt-dihydro-precorrin 6. Cobalt-precorrin 6 + NADH + H+ <=> Cobalt-dihydro-precorrin 6 + NAD+ (R05812, EC 1.3.1.106). Catalysed by precorrin-6A/cobalt-precorrin-6A reductase: BYI23_B004160.
10. Cobalt-dihydro-precorrin 6 <=> Cobalt-precorrin 7. Cobalt-dihydro-precorrin 6 + S-Adenosyl-L-methionine <=> Cobalt-precorrin 7 + S-Adenosyl-L-homocysteine + CO2 (R07774, EC 2.1.1.196). Catalysed by precorrin-6B C5,15-methyltransferase / cobalt-precorrin-6B C5,C15-methyltransferase: BYI23_B004140.
11. Cobalt-precorrin 7 <=> Cobalt-precorrin 8. Cobalt-precorrin 7 + S-Adenosyl-L-methionine <=> Cobalt-precorrin 8 + S-Adenosyl-L-homocysteine (R07775, EC 2.1.1.289). Catalysed by precorrin-6B C5,15-methyltransferase / cobalt-precorrin-6B C5,C15-methyltransferase: BYI23_B004140.
12. Cobalt-precorrin 8 <=> Cobyrinate (R05814, EC 5.4.99.60). Catalysed by precorrin-8X/cobalt-precorrin-8 methylmutase: BYI23_B004120.
13. Cobyrinate <=> Cob(II)yrinate a,c diamide. Cobyrinate + 2 L-Glutamine + 2 ATP + 2 H2O <=> Cob(II)yrinate a,c diamide + 2 L-Glutamate + 2 ADP + 2 Orthophosphate (R05815, EC 6.3.5.11). Catalysed by cobyrinic acid a,c-diamide synthase: cobB_cobQ (BYI23_B004030).

Photorespiration (module M00532, partly present):
1. D-Ribulose 1,5-bisphosphate <=> 2-Phosphoglycolate + 3-Phospho-D-glycerate. D-Ribulose 1,5-bisphosphate + Oxygen <=> 3-Phospho-D-glycerate + 2-Phosphoglycolate (R03140, EC 4.1.1.39). Catalysed by ribulose-bisphosphate carboxylase large chain: BYI23_B014300; ribulose-bisphosphate carboxylase small chain: BYI23_B014310.
2. 2-Phosphoglycolate <=> Glycolate. 2-Phosphoglycolate + H2O <=> Glycolate + Orthophosphate (R01334, EC 3.1.3.18). Catalysed by phosphoglycolate phosphatase: BYI23_A019150, BYI23_A023120.
3. Glycolate + Oxygen <=> Glyoxylate + Hydrogen peroxide (R00475, EC 1.1.3.15). Catalysed by glycolate dehydrogenase FAD-linked subunit: BYI23_A003720; glycolate dehydrogenase FAD-binding subunit: BYI23_A003710; glycolate dehydrogenase iron-sulfur subunit: BYI23_A003700.
4. Hydrogen peroxide => Oxygen. 2 Hydrogen peroxide <=> Oxygen + 2 H2O (R00009, EC 1.11.1.6). Catalysed by catalase: BYI23_A003650, BYI23_B009790, BYI23_C003790, BYI23_C010490, BYI23_C010810.
5. From the product of step 3: Glyoxylate + L-Glutamate <=> 2-Oxoglutarate + Glycine. Glycine + 2-Oxoglutarate <=> Glyoxylate + L-Glutamate (R00372, EC 2.6.1.44, 2.6.1.-). Catalysed by alanine-glyoxylate transaminase / serine-glyoxylate transaminase / serine-pyruvate transaminase: BYI23_D007780; 2-aminoadipate transaminase: gntR (BYI23_A007830).
Alternative to step 5: Glyoxylate <=> Glycine. L-Alanine + Glyoxylate <=> Pyruvate + Glycine (R00369, EC 2.6.1.44, 2.6.1.-). Catalysed by alanine-glyoxylate transaminase / serine-glyoxylate transaminase / serine-pyruvate transaminase: BYI23_D007780; 2-aminoadipate transaminase: gntR.
6. Glycine <=> L-Serine. Reaction R00945 (BYI23_A021710, BYI23_C011530, BYI23_D006640), as in step 4 of module M00975.
7. L-Serine + Glyoxylate <=> Hydroxypyruvate + Glycine (R00588, EC 2.6.1.45). Catalysed by alanine-glyoxylate transaminase / serine-glyoxylate transaminase / serine-pyruvate transaminase: BYI23_D007780.
8. Hydroxypyruvate <=> D-Glycerate. D-Glycerate + NAD+ <=> Hydroxypyruvate + NADH + H+ (R01388, EC 1.1.1.29, 1.1.1.81). Catalysed by glycerate dehydrogenase: BYI23_C006700; glyoxylate/hydroxypyruvate/2-ketogluconate reductase: BYI23_A014830, BYI23_A019240; glyoxylate/hydroxypyruvate reductase: BYI23_A000770, BYI23_C009010. Alternatively: D-Glycerate + NADP+ <=> Hydroxypyruvate + NADPH + H+ (R01392, EC 1.1.1.79, 1.1.1.81). Catalysed by glyoxylate/hydroxypyruvate/2-ketogluconate reductase: BYI23_A014830, BYI23_A019240; glyoxylate/hydroxypyruvate reductase: BYI23_A000770, BYI23_C009010.
9. D-Glycerate <=> 3-Phospho-D-glycerate. Reaction R01514. No gene is listed for this step.
10. From the product of step 7: Glycine <=> Ammonia. Reaction R01221 (BYI23_A026260, BYI23_A009060, BYI23_A016170, BYI23_B007170, BYI23_B014740, BYI23_D010890, BYI23_A026280, BYI23_A026270), as in step 4 of module M00621.

Cobalamin biosynthesis, aerobic, uroporphyrinogen III => precorrin 2 => cobyrinate a,c-diamide (module M00925, partly present):
1. Uroporphyrinogen III <=> Precorrin 2. Reaction R03194 (BYI23_A005780, BYI23_B007960, BYI23_A006300), as in step 1 of module M00924.
2. Precorrin 2 <=> Precorrin 3A. S-Adenosyl-L-methionine + Precorrin 2 <=> S-Adenosyl-L-homocysteine + Precorrin 3A + H+ (R03948, EC 2.1.1.130). Catalysed by precorrin-2/cobalt-factor-2 C20-methyltransferase: BYI23_B004110.
3. Precorrin 3A <=> Precorrin 3B. Precorrin 3A + Oxygen + NADH + H+ <=> Precorrin 3B + NAD+ + H2O (R05217, EC 1.14.13.83). Catalysed by precorrin-3B synthase: BYI23_B004130.
4. Precorrin 3B <=> Precorrin 4. S-Adenosyl-L-methionine + Precorrin 3B <=> S-Adenosyl-L-homocysteine + Precorrin 4 (R05180, EC 2.1.1.131). Catalysed by cobalt-precorrin 5A hydrolase / cobalt-factor III methyltransferase / precorrin-3B C17-methyltransferase: BYI23_B004100.
5. Precorrin 4 <=> Precorrin 5. S-Adenosyl-L-methionine + Precorrin 4 <=> S-Adenosyl-L-homocysteine + Precorrin 5 (R05181, EC 2.1.1.133). Catalysed by precorrin-4/cobalt-precorrin-4 C11-methyltransferase: BYI23_B004170.
6. Precorrin 5 <=> Precorrin 6X. Reaction R05219. No gene is listed for this step.
7. Precorrin 6X <=> Precorrin 6Y. Precorrin 6Y + NADP+ <=> Precorrin 6X + NADPH + H+ (R05150, EC 1.3.1.54). Catalysed by precorrin-6A/cobalt-precorrin-6A reductase: BYI23_B004160.
8. Precorrin 6Y <=> Precorrin 8X. 2 S-Adenosyl-L-methionine + Precorrin 6Y <=> 2 S-Adenosyl-L-homocysteine + Precorrin 8X + CO2 (R05149, EC 2.1.1.132). Catalysed by precorrin-6B C5,15-methyltransferase / cobalt-precorrin-6B C5,C15-methyltransferase: BYI23_B004140.
9. Precorrin 8X <=> Hydrogenobyrinate (R05177, EC 5.4.99.61). Catalysed by precorrin-8X/cobalt-precorrin-8 methylmutase: BYI23_B004120.
10. Hydrogenobyrinate <=> Hydrogenobyrinate a,c diamide. Hydrogenobyrinate + 2 L-Glutamine + 2 ATP + 2 H2O <=> Hydrogenobyrinate a,c diamide + 2 Orthophosphate + 2 L-Glutamate + 2 ADP (R05224, EC 6.3.5.9). Catalysed by cobyrinic acid a,c-diamide synthase: cobB_cobQ.
